iJO1366 (MEWorkbench/mewcore): Arginine and Proline Metabolism
Organism: Escherichia coli str. K-12 substr. MG1655
40 reactions and 41 genes.

1. arginine decarboxylase, EC 4.1.1.19
   L-Arginine + H+ -> Agmatine + CO2  (periplasm)
   Genes: speA

2. adenosylmethionine decarboxylase, EC 4.1.1.50
   H+ + S-Adenosyl-L-methionine -> CO2 + S-Adenosylmethioninamine  (cytoplasm)
   Genes: speD

3. aminopropylcadaverine synthase, EC 2.5.1.16
   S-Adenosylmethioninamine + 1,5-Diaminopentane -> H+ + 5-Methylthioadenosine + N-3-aminopropyl-1,5-diaminopentane  (cytoplasm)
   Genes: speE

4. methylthioadenosine nucleosidase, EC 3.2.2.16
   5-Methylthioadenosine + H2O -> 5-Methylthio-D-ribose + Adenine  (cytoplasm)
   Genes: mtn

5. spermidine synthase, EC 2.5.1.16
   S-Adenosylmethioninamine + Putrescine -> H+ + 5-Methylthioadenosine + Spermidine  (cytoplasm)
   Genes: speE

6. Spermidine acetyltransferase (N8), EC 2.3.1.57
   Acetyl-CoA + Spermidine -> H+ + Coenzyme A + N8-Acetylspermidine  (cytoplasm)
   Genes: speG

7. Spermidine acetyltransferase, EC 2.3.1.57
   Acetyl-CoA + Spermidine -> H+ + N1-Acetylspermidine + Coenzyme A  (cytoplasm)
   Genes: speG

8. Glutathionylspermidine synthetase, EC 6.3.1.8
   ATP + Reduced glutathione + Spermidine -> ADP + H+ + Phosphate + Glutathionylspermidine  (cytoplasm)
   Genes: gss

9. Glutathionylspermidine amidase, EC 3.5.1.78
   H2O + Glutathionylspermidine -> Reduced glutathione + Spermidine  (cytoplasm)
   Genes: gss

10. aminopeptidase (pro-gly), EC 3.4.11.2
   L-Prolinylglycine + H2O -> Glycine + L-Proline  (cytoplasm)
   Genes: ((pepA or pepD) or pepB) or pepN

11. Proline dehydrogenase, EC 1.5.99.8
   Flavin adenine dinucleotide oxidized + L-Proline -> H+ + 1-Pyrroline-5-carboxylate + Flavin adenine dinucleotide reduced  (cytoplasm)
   Genes: putA

12. pyrroline-5-carboxylate reductase, EC 1.5.1.2
   2 H+ + 1-Pyrroline-5-carboxylate + Nicotinamide adenine dinucleotide phosphate - reduced -> Nicotinamide adenine dinucleotide phosphate + L-Proline  (cytoplasm)
   Genes: proC

13. 1-pyrroline-5-carboxylate dehydrogenase, EC 1.5.1.12
   Nicotinamide adenine dinucleotide + 1-Pyrroline-5-carboxylate + 2 H2O -> H+ + Nicotinamide adenine dinucleotide - reduced + L-Glutamate  (cytoplasm)
   Genes: putA

14. glutamate 5-kinase, EC 2.7.2.11
   ATP + L-Glutamate -> ADP + L-Glutamate 5-phosphate  (cytoplasm)
   Genes: proB

15. glutamate-5-semialdehyde dehydrogenase, EC 1.2.1.41
   H+ + L-Glutamate 5-phosphate + Nicotinamide adenine dinucleotide phosphate - reduced -> Nicotinamide adenine dinucleotide phosphate + Phosphate + L-Glutamate 5-semialdehyde  (cytoplasm)
   Genes: proA

16. L-glutamate 5-semialdehyde dehydratase (spontaneous)
   L-Glutamate 5-semialdehyde -> H+ + 1-Pyrroline-5-carboxylate + H2O  (cytoplasm)
   Genes: none (spontaneous)

17. N-acetylglutamate synthase, EC 2.3.1.1
   Acetyl-CoA + L-Glutamate -> H+ + N-Acetyl-L-glutamate + Coenzyme A  (cytoplasm)
   Genes: argA

18. acetylglutamate kinase, EC 2.7.2.8
   ATP + N-Acetyl-L-glutamate -> ADP + N-Acetyl-L-glutamyl 5-phosphate  (cytoplasm)
   Genes: argB

19. N-acetyl-g-glutamyl-phosphate reductase, EC 1.2.1.38
   Nicotinamide adenine dinucleotide phosphate + Phosphate + N-Acetyl-L-glutamate 5-semialdehyde <-> H+ + Nicotinamide adenine dinucleotide phosphate - reduced + N-Acetyl-L-glutamyl 5-phosphate  (cytoplasm)
   Genes: argC

20. acetylornithine transaminase, EC 2.6.1.11
   N2-Acetyl-L-ornithine + 2-Oxoglutarate <-> L-Glutamate + N-Acetyl-L-glutamate 5-semialdehyde  (cytoplasm)
   Genes: astC or argD

21. N-acetylornithine deacetylase
   N-Acetyl-L-glutamate 5-semialdehyde + H2O -> L-Glutamate 5-semialdehyde + Acetate  (cytoplasm)
   Genes: argE

22. carbamoyl-phosphate synthase (glutamine-hydrolysing), EC 6.3.5.5
   2 ATP + Bicarbonate + L-Glutamine + H2O -> 2 ADP + 2 H+ + Carbamoyl phosphate + Phosphate + L-Glutamate  (cytoplasm)
   Genes: carA and carB

23. ornithine carbamoyltransferase, EC 2.1.3.3
   Carbamoyl phosphate + Ornithine <-> H+ + L-Citrulline + Phosphate  (cytoplasm)
   Genes: argI or argF

24. argininosuccinate synthase, EC 6.3.4.5
   L-Aspartate + ATP + L-Citrulline -> H+ + AMP + Diphosphate + N(omega)-(L-Arginino)succinate  (cytoplasm)
   Genes: argG

25. argininosuccinate lyase, EC 4.3.2.1
   N(omega)-(L-Arginino)succinate <-> L-Arginine + Fumarate  (cytoplasm)
   Genes: argH

26. arginine decarboxylase, EC 4.1.1.19
   H+ + L-Arginine -> CO2 + Agmatine  (cytoplasm)
   Genes: adiA

27. agmatinase, EC 3.5.3.11
   Agmatine + H2O -> Urea + Putrescine  (cytoplasm)
   Genes: speB

28. Putrescine Transaminase, EC 2.6.1.29
   2-Oxoglutarate + Putrescine -> 4-Aminobutanal + L-Glutamate  (cytoplasm)
   Genes: patA

29. Aminobutyraldehyde dehydrogenase, EC 1.2.1.19
   Nicotinamide adenine dinucleotide + 4-Aminobutanal + H2O -> 2 H+ + 4-Aminobutanoate + Nicotinamide adenine dinucleotide - reduced  (cytoplasm)
   Genes: patD

30. 4-aminobutyrate transaminase, EC 2.6.1.19
   4-Aminobutanoate + 2-Oxoglutarate -> L-Glutamate + Succinic semialdehyde  (cytoplasm)
   Genes: gabT or puuE

31. succinate-semialdehyde dehydrogenase (NAD), EC 1.2.1.24
   Nicotinamide adenine dinucleotide + H2O + Succinic semialdehyde -> 2 H+ + Nicotinamide adenine dinucleotide - reduced + Succinate  (cytoplasm)
   Genes: sad

32. succinate-semialdehyde dehydrogenase (NADP), EC 1.2.1.16
   Nicotinamide adenine dinucleotide phosphate + H2O + Succinic semialdehyde -> 2 H+ + Nicotinamide adenine dinucleotide phosphate - reduced + Succinate  (cytoplasm)
   Genes: gabD or sad

33. gamma-hydroxybutyrate dehydrogenase (NADH), EC 1.1.1.61
   H+ + Nicotinamide adenine dinucleotide - reduced + Succinic semialdehyde <-> Nicotinamide adenine dinucleotide + gamma-hydroxybutyrate  (cytoplasm)
   Genes: yihU

34. Arginine succinyltransferase, EC 2.3.1.109
   L-Arginine + Succinyl-CoA -> H+ + N2-Succinyl-L-arginine + Coenzyme A  (cytoplasm)
   Genes: astA

35. Succinylarginine dihydrolase, EC 2.6.1.69
   2 H+ + N2-Succinyl-L-arginine + 2 H2O -> CO2 + N2-Succinyl-L-ornithine + 2 Ammonium  (cytoplasm)
   Genes: astB

36. Succinylornithine transaminase, EC 2.6.1.81
   N2-Succinyl-L-ornithine + 2-Oxoglutarate -> L-Glutamate + N2-Succinyl-L-glutamate 5-semialdehyde  (cytoplasm)
   Genes: astC

37. Succinylglutamic semialdehyde dehydrogenase, EC 1.2.1.71
   Nicotinamide adenine dinucleotide + N2-Succinyl-L-glutamate 5-semialdehyde + H2O -> 2 H+ + Nicotinamide adenine dinucleotide - reduced + N2-Succinyl-L-glutamate  (cytoplasm)
   Genes: astD

38. Succinylglutamate desuccinylase, EC 3.5.1.96
   N2-Succinyl-L-glutamate + H2O -> L-Glutamate + Succinate  (cytoplasm)
   Genes: astE

39. acetylornithine deacetylase, EC 3.5.1.16
   N2-Acetyl-L-ornithine + H2O -> Ornithine + Acetate  (cytoplasm)
   Genes: argE

40. Ornithine Decarboxylase, EC 4.1.1.17
   H+ + Ornithine -> CO2 + Putrescine  (cytoplasm)
   Genes: speC or speF